Urea cycle in Escherichia coli HM27
Subsystem of AGORA2 Escherichia coli HM27, a genome-scale metabolic model of Escherichia coli HM27, version 2.01. It holds 8 reactions and 24 genes.

1. N-acetylglutamate synthase, EC 2.3.1.1
   Acetyl-CoA + L-glutamate => N-acetyl-L-glutamate(2-) + CoA + H+  (cytosol)
   Genes: HM27_RS20700 or WP_000237940.1

2. Acetylornithine deacetylase, reversible, EC 3.5.1.14, 3.5.1.16
   N(2)-acetyl-L-ornithine + H2O <=> Acetate + Ornithine  (cytosol)
   Genes: (HM27_RS00075 or WP_001298411.1) or WP_001277795.1 or (HM27_RS17715 or HM27_RS24320 or WP_000257405.1 or WP_000883052.1)

3. Glycine Amidinotransferase, Cytosolic, EC 2.1.4.1
   L-arginine + Glycine <=> guanidinoacetic acid + Ornithine  (cytosol)
   Genes: HM27_RS00125 or HM27_RS19910 or WP_001003694.1 or HM27_RS02685 or HM27_RS07795

4. ornithine carbamoyltransferase, EC 2.1.3.3
   Carbamoyl phosphate + Ornithine <=> L-citrulline + H+ + phosphate  (cytosol)
   Genes: HM27_RS01210

5. Ornithine Decarboxylase, EC 4.1.1.17
   H+ + Ornithine => CO2 + Putrescine  (cytosol)
   Genes: (HM27_RS05670 or WP_000839778.1 or WP_001467926.1 or HM27_RS06980) or (WP_001120722.1 or HM27_RS20590)

6. Spermidine Synthase, EC 2.5.1.16
   S-Adenosylmethioninamine + Putrescine => 5-Methylthioadenosine + H+ + Spermidine  (cytosol)
   Genes: HM27_RS17165

7. N-acetyl-g-glutamyl-phosphate reductase, EC 1.2.1.38
   2-acetamido-5-oxopentanoate + NADP+ + phosphate <=> N-acetyl-L-gamma-glutamyl phosphate(3-) + H+ + NADPH  (cytosol)
   Genes: HM27_RS00070 or WP_000935379.1

8. L-Glutamate 5-Semialdehyde Dehydratase (Spontaneous)
   L-Glutamate 5-semialdehyde => 1-Pyrroline-5-carboxylate + H2O + H+  (cytosol)

Genes: HM27_RS20700, WP_000237940.1, HM27_RS00075, WP_001298411.1, WP_001277795.1, HM27_RS17715, HM27_RS24320, WP_000257405.1, WP_000883052.1, HM27_RS00070, WP_000935379.1, HM27_RS00125, HM27_RS19910, WP_001003694.1, HM27_RS02685, HM27_RS07795, HM27_RS01210, HM27_RS05670, WP_000839778.1, WP_001467926.1, HM27_RS06980, WP_001120722.1, HM27_RS20590, HM27_RS17165